Thiamine metabolism in Methanohalobium evestigatum (strain DSM 3721 / OCM 161 / Z-7303)
Subsystem of Path2Models BMID000000140336, a genome-scale metabolic model of Methanohalobium evestigatum (strain DSM 3721 / OCM 161 / Z-7303). It holds 9 reactions and 7 genes.
The model assigns no subsystems; reactions are grouped by the KEGG pathway of their KEGG reaction, so a group may be only a fragment of its pathway. Arrows are two-way because the pipeline did not curate directions.

reaction | equation | compartment | EC | gene rule | PMID
MNXR48815_i: L-cysteine:[ThiI] sulfurtransferase | L-cysteine zwitterion + [Enzyme]-cysteine <-> L-alanine zwitterion + [Enzyme]-S-sulfanylcysteine | intracellular | 2.8.1.7 | nifS | -
MNXR17315_i: R07461 | [Enzyme]-S-sulfanylcysteine + C15813 <-> C15814 | intracellular | - | thiI | -
MNXR55840_i: ATP:4-amino-2-methyl-5-phosphomethylpyrimidine phosphotransferase | 2-Methyl-4-amino-5-hydroxymethylpyrimidine diphosphate + ADP <-> ATP + 4-amino-2-methyl-5-phosphonatomethylpyrimidine(2-) | intracellular | 2.7.4.7 | thiD or MetaCyc_GHG3_187_MONOMER | -
MNXR2985_i: ATP:4-amino-5-hydroxymethyl-2-methylpyrimidine 5-phosphotransferase | H(+) + ADP + 4-amino-2-methyl-5-phosphonatomethylpyrimidine(2-) <-> ATP + 4-amino-5-hydroxymethyl-2-methylpyrimidine | intracellular | 2.7.1.49 | thiD or MetaCyc_GHG3_187_MONOMER | -
MNXR15334_i: R03472 | 4-amino-5-hydroxymethyl-2-methylpyrimidine <-> 5-amino-1-(5-phosphonato-D-ribosyl)imidazol-3-ium | intracellular | - | thiC or thiC or thiC | -
MNXR55960_i: 2-methyl-4-amino-5-hydroxymethylpyrimidine-diphosphate:4-methyl-5-(2-phosphoethyl)-thiazole 2-methyl-4-aminopyridine-5-methenyltransferase | H(+) + 2-Methyl-4-amino-5-hydroxymethylpyrimidine diphosphate + 4-methyl-5-(2-phosphonatooxyethyl)thiazole(2-) <-> diphosphate(3-) + thiamine(1+) monophosphate(2-) | intracellular | 2.5.1.3 | MetaCyc_GHG3_187_MONOMER | -
MNXR55959_i: ATP:thiamin-phosphate phosphotransferase | ATP + thiamine(1+) monophosphate(2-) <-> ADP + Thiamine diphosphate | intracellular | 2.7.4.16 | thiL or MetaCyc_GHG3_2060_MONOMER | -
MNXR55934_i: Thiamin diphosphate phosphohydrolase | H2O + Thiamine diphosphate <-> H(+) + thiamine(1+) monophosphate(2-) + phosphate | intracellular | 3.6.1.15 | thiL | -
MNXR2946_i: ATP:4-methyl-5-(2-hydroxyethyl)-thiazole 2-phosphotransferase | H(+) + ADP + 4-methyl-5-(2-phosphonatooxyethyl)thiazole(2-) <-> ATP + 5-(2-hydroxyethyl)-4-methylthiazole | intracellular | 2.7.1.50 | - | -